AGORA2 Enterococcus faecalis UAA1180: Drug metabolism
Organism: Enterococcus faecalis UAA1180
3 reactions and 6 genes.

1. Alkaline Phosphatase (Fostamatinib)
   O2 + R788 (Fostamatinib) → CO2 + H+ + phosphate + R406  (cytosol)
   Genes: 1158552.3.2336.peg

2. Cytidine Deaminase (Gemcitabine)
   Gemcitabine + H2O + H+ → 2,2-Difluorodeoxyuridine + Ammonium  (cytosol)
   Genes: 1158552.3.2811.peg

3. Cytosine Deaminase (5-Fluorocytosine)
   5-Fluorocytosine + H2O + H+ → 5-Fluorouracil + Ammonium  (cytosol)
   Genes: 1158552.3.179.peg or 1158552.3.189.peg or 1158552.3.801.peg or 1158552.3.802.peg